Fatty acid metabolism - Clostridium estertheticum
KEGG pathway ceu01212
Organism: Clostridium estertheticum (Prokaryotes > Bacteria > Clostridia > Clostridium)
Projected from a reference pathway through KEGG orthologs, so not all of it need apply to this organism.
Class: Pathway map

Fatty acid biosynthesis, elongation (module M00083, complete in this genome):
(1) Acetyl-[acyl-carrier protein] + Malonyl-[acyl-carrier protein] => Acetoacetyl-[acp]. Acetyl-[acyl-carrier protein] + Malonyl-[acyl-carrier protein] <=> Acetoacetyl-[acp] + CO2 + Acyl-carrier protein (R04355, EC 2.3.1.179). Catalysed by 3-oxoacyl-[acyl-carrier-protein] synthase II: A7L45_21640.
(2) Acetoacetyl-[acp] => (3R)-3-Hydroxybutanoyl-[acyl-carrier protein]. (3R)-3-Hydroxybutanoyl-[acyl-carrier protein] + NADP+ <=> Acetoacetyl-[acp] + NADPH + H+ (R04533, EC 1.1.1.100). Catalysed by 3-oxoacyl-[acyl-carrier protein] reductase: A7L45_05375, A7L45_21645.
(3) (3R)-3-Hydroxybutanoyl-[acyl-carrier protein] => But-2-enoyl-[acyl-carrier protein]. (3R)-3-Hydroxybutanoyl-[acyl-carrier protein] <=> But-2-enoyl-[acyl-carrier protein] + H2O (R04428, EC 4.2.1.59). Catalysed by 3-hydroxyacyl-[acyl-carrier-protein] dehydratase: A7L45_21630.
(4) But-2-enoyl-[acyl-carrier protein] => Butyryl-[acp]. Butyryl-[acp] + NAD+ <=> But-2-enoyl-[acyl-carrier protein] + NADH + H+ (R04429, EC 1.3.1.9). Catalysed by enoyl-[acyl-carrier protein] reductase II: A7L45_10995, A7L45_21655.
(5) Butyryl-[acp] + Malonyl-[acyl-carrier protein] => 3-Oxohexanoyl-[acp]. Butyryl-[acp] + Malonyl-[acyl-carrier protein] <=> 3-Oxohexanoyl-[acp] + CO2 + Acyl-carrier protein (R04952, EC 2.3.1.179). Catalysed by 3-oxoacyl-[acyl-carrier-protein] synthase II: A7L45_21640.
(6) 3-Oxohexanoyl-[acp] => (3R)-3-Hydroxyhexanoyl-[acyl-carrier protein]. (3R)-3-Hydroxyhexanoyl-[acyl-carrier protein] + NADP+ <=> 3-Oxohexanoyl-[acp] + NADPH + H+ (R04953, EC 1.1.1.100). Catalysed by 3-oxoacyl-[acyl-carrier protein] reductase: A7L45_05375, A7L45_21645.
(7) (3R)-3-Hydroxyhexanoyl-[acyl-carrier protein] => trans-Hex-2-enoyl-[acp]. (3R)-3-Hydroxyhexanoyl-[acyl-carrier protein] <=> trans-Hex-2-enoyl-[acp] + H2O (R04954, EC 4.2.1.59). Catalysed by 3-hydroxyacyl-[acyl-carrier-protein] dehydratase: A7L45_21630.
(8) trans-Hex-2-enoyl-[acp] => Hexanoyl-[acp]. Hexanoyl-[acp] + NAD+ <=> trans-Hex-2-enoyl-[acp] + NADH + H+ (R04955, EC 1.3.1.9). Catalysed by enoyl-[acyl-carrier protein] reductase II: A7L45_10995, A7L45_21655.
(9) Hexanoyl-[acp] + Malonyl-[acyl-carrier protein] => 3-Oxooctanoyl-[acp]. Hexanoyl-[acp] + Malonyl-[acyl-carrier protein] <=> 3-Oxooctanoyl-[acp] + CO2 + Acyl-carrier protein (R04957, EC 2.3.1.179). Catalysed by 3-oxoacyl-[acyl-carrier-protein] synthase II: A7L45_21640.
(10) 3-Oxooctanoyl-[acp] => (3R)-3-Hydroxyoctanoyl-[acyl-carrier protein]. (3R)-3-Hydroxyoctanoyl-[acyl-carrier protein] + NADP+ <=> 3-Oxooctanoyl-[acp] + NADPH + H+ (R04536, EC 1.1.1.100). Catalysed by 3-oxoacyl-[acyl-carrier protein] reductase: A7L45_05375, A7L45_21645.
(11) (3R)-3-Hydroxyoctanoyl-[acyl-carrier protein] => trans-Oct-2-enoyl-[acp]. (3R)-3-Hydroxyoctanoyl-[acyl-carrier protein] <=> trans-Oct-2-enoyl-[acp] + H2O (R04537, EC 4.2.1.59). Catalysed by 3-hydroxyacyl-[acyl-carrier-protein] dehydratase: A7L45_21630.
(12) trans-Oct-2-enoyl-[acp] => Octanoyl-[acp]. Octanoyl-[acp] + NAD+ <=> trans-Oct-2-enoyl-[acp] + NADH + H+ (R04958, EC 1.3.1.9). Catalysed by enoyl-[acyl-carrier protein] reductase II: A7L45_10995, A7L45_21655.
(13) Octanoyl-[acp] + Malonyl-[acyl-carrier protein] => 3-Oxodecanoyl-[acp]. Octanoyl-[acp] + Malonyl-[acyl-carrier protein] <=> 3-Oxodecanoyl-[acp] + CO2 + Acyl-carrier protein (R04960, EC 2.3.1.179). Catalysed by 3-oxoacyl-[acyl-carrier-protein] synthase II: A7L45_21640.
(14) 3-Oxodecanoyl-[acp] => (3R)-3-Hydroxydecanoyl-[acyl-carrier protein]. (3R)-3-Hydroxydecanoyl-[acyl-carrier protein] + NADP+ <=> 3-Oxodecanoyl-[acp] + NADPH (R04534, EC 1.1.1.100). Catalysed by 3-oxoacyl-[acyl-carrier protein] reductase: A7L45_05375, A7L45_21645.
(15) (3R)-3-Hydroxydecanoyl-[acyl-carrier protein] => trans-Dec-2-enoyl-[acp]. (3R)-3-Hydroxydecanoyl-[acyl-carrier protein] <=> trans-Dec-2-enoyl-[acp] + H2O (R04535, EC 4.2.1.59). Catalysed by 3-hydroxyacyl-[acyl-carrier-protein] dehydratase: A7L45_21630.
(16) trans-Dec-2-enoyl-[acp] => Decanoyl-[acp]. Decanoyl-[acp] + NAD+ <=> trans-Dec-2-enoyl-[acp] + NADH + H+ (R04961, EC 1.3.1.9). Catalysed by enoyl-[acyl-carrier protein] reductase II: A7L45_10995, A7L45_21655.
(17) Decanoyl-[acp] + Malonyl-[acyl-carrier protein] => 3-Oxododecanoyl-[acp]. Decanoyl-[acp] + Malonyl-[acyl-carrier protein] <=> 3-Oxododecanoyl-[acp] + CO2 + Acyl-carrier protein (R04963, EC 2.3.1.179). Catalysed by 3-oxoacyl-[acyl-carrier-protein] synthase II: A7L45_21640.
(18) 3-Oxododecanoyl-[acp] => (3R)-3-Hydroxydodecanoyl-[acyl-carrier protein]. (3R)-3-Hydroxydodecanoyl-[acyl-carrier protein] + NADP+ <=> 3-Oxododecanoyl-[acp] + NADPH + H+ (R04964, EC 1.1.1.100). Catalysed by 3-oxoacyl-[acyl-carrier protein] reductase: A7L45_05375, A7L45_21645.
(19) (3R)-3-Hydroxydodecanoyl-[acyl-carrier protein] => trans-Dodec-2-enoyl-[acp]. (3R)-3-Hydroxydodecanoyl-[acyl-carrier protein] <=> trans-Dodec-2-enoyl-[acp] + H2O (R04965, EC 4.2.1.59). Catalysed by 3-hydroxyacyl-[acyl-carrier-protein] dehydratase: A7L45_21630.
(20) trans-Dodec-2-enoyl-[acp] => Dodecanoyl-[acyl-carrier protein]. Dodecanoyl-[acyl-carrier protein] + NAD+ <=> trans-Dodec-2-enoyl-[acp] + NADH + H+ (R04724, EC 1.3.1.9). Catalysed by enoyl-[acyl-carrier protein] reductase II: A7L45_10995, A7L45_21655.
(21) Dodecanoyl-[acyl-carrier protein] + Malonyl-[acyl-carrier protein] => 3-Oxotetradecanoyl-[acp]. Dodecanoyl-[acyl-carrier protein] + Malonyl-[acyl-carrier protein] <=> 3-Oxotetradecanoyl-[acp] + CO2 + Acyl-carrier protein (R04726, EC 2.3.1.179). Catalysed by 3-oxoacyl-[acyl-carrier-protein] synthase II: A7L45_21640.
(22) 3-Oxotetradecanoyl-[acp] => (3R)-3-Hydroxytetradecanoyl-[acyl-carrier protein]. (3R)-3-Hydroxytetradecanoyl-[acyl-carrier protein] + NADP+ <=> 3-Oxotetradecanoyl-[acp] + NADPH + H+ (R04566, EC 1.1.1.100). Catalysed by 3-oxoacyl-[acyl-carrier protein] reductase: A7L45_05375, A7L45_21645.
(23) (3R)-3-Hydroxytetradecanoyl-[acyl-carrier protein] => trans-Tetradec-2-enoyl-[acp]. (3R)-3-Hydroxytetradecanoyl-[acyl-carrier protein] <=> trans-Tetradec-2-enoyl-[acp] + H2O (R04568, EC 4.2.1.59). Catalysed by 3-hydroxyacyl-[acyl-carrier-protein] dehydratase: A7L45_21630.
(24) trans-Tetradec-2-enoyl-[acp] => Tetradecanoyl-[acp]. Tetradecanoyl-[acp] + NAD+ <=> trans-Tetradec-2-enoyl-[acp] + NADH + H+ (R04966, EC 1.3.1.9). Catalysed by enoyl-[acyl-carrier protein] reductase II: A7L45_10995, A7L45_21655.
(25) Tetradecanoyl-[acp] + Malonyl-[acyl-carrier protein] => 3-Oxohexadecanoyl-[acp]. Tetradecanoyl-[acp] + Malonyl-[acyl-carrier protein] <=> 3-Oxohexadecanoyl-[acp] + CO2 + Acyl-carrier protein (R04968, EC 2.3.1.179). Catalysed by 3-oxoacyl-[acyl-carrier-protein] synthase II: A7L45_21640.
(26) 3-Oxohexadecanoyl-[acp] => (3R)-3-Hydroxypalmitoyl-[acyl-carrier protein]. (3R)-3-Hydroxypalmitoyl-[acyl-carrier protein] + NADP+ <=> 3-Oxohexadecanoyl-[acp] + NADPH + H+ (R04543, EC 1.1.1.100). Catalysed by 3-oxoacyl-[acyl-carrier protein] reductase: A7L45_05375, A7L45_21645.
(27) (3R)-3-Hydroxypalmitoyl-[acyl-carrier protein] => trans-Hexadec-2-enoyl-[acp]. (3R)-3-Hydroxypalmitoyl-[acyl-carrier protein] <=> trans-Hexadec-2-enoyl-[acp] + H2O (R04544, EC 4.2.1.59). Catalysed by 3-hydroxyacyl-[acyl-carrier-protein] dehydratase: A7L45_21630.
(28) trans-Hexadec-2-enoyl-[acp] => Hexadecanoyl-[acp]. Hexadecanoyl-[acp] + NAD+ <=> trans-Hexadec-2-enoyl-[acp] + NADH + H+ (R04969, EC 1.3.1.9). Catalysed by enoyl-[acyl-carrier protein] reductase II: A7L45_10995, A7L45_21655.

Fatty acid biosynthesis, initiation (module M00082, complete in this genome):
(1) Acetyl-CoA => Malonyl-CoA. ATP + Acetyl-CoA + HCO3- <=> ADP + Orthophosphate + Malonyl-CoA (R00742, EC 6.4.1.2). Catalysed by acetyl-CoA carboxylase, biotin carboxylase subunit: A7L45_10985, A7L45_21625; acetyl-CoA carboxylase carboxyl transferase subunit alpha: A7L45_10975, A7L45_21615; acetyl-CoA carboxylase carboxyl transferase subunit beta: A7L45_10980, A7L45_21620; acetyl-CoA carboxylase biotin carboxyl carrier protein: A7L45_10990, A7L45_21635.
(2) Malonyl-CoA => Malonyl-[acyl-carrier protein]. Malonyl-CoA + Acyl-carrier protein <=> CoA + Malonyl-[acyl-carrier protein] (R01626, EC 2.3.1.39). Catalysed by [acyl-carrier-protein] S-malonyltransferase: A7L45_21650.
(3) From the substrate of step 1: Acetyl-CoA => Acetyl-[acyl-carrier protein]. Reaction R01624. No gene is listed for this step.
(4) Acetyl-[acyl-carrier protein] + Malonyl-[acyl-carrier protein] => Acetoacetyl-[acp]. Reaction R04355 (A7L45_21640), as in step 1 of module M00083.
* Alternative to steps 3-4: Acetyl-CoA + Malonyl-[acyl-carrier protein] => Acetoacetyl-[acp]. Acetyl-CoA + Malonyl-[acyl-carrier protein] <=> Acetoacetyl-[acp] + CoA + CO2 (R10707, EC 2.3.1.180). Catalysed by 3-oxoacyl-[acyl-carrier-protein] synthase III: A7L45_09300, A7L45_12695, A7L45_21665.

Further reactions:
* Hexanoyl-CoA => trans-Hex-2-enoyl-CoA. Hexanoyl-CoA + FAD <=> trans-Hex-2-enoyl-CoA + FADH2 (R04751, EC 1.3.8.1). Catalysed by butyryl-CoA dehydrogenase: A7L45_01605, A7L45_02330, A7L45_09165.
* 3-Oxohexanoyl-CoA <=> Butanoyl-CoA + Acetyl-CoA. Acetyl-CoA + Butanoyl-CoA <=> CoA + 3-Oxohexanoyl-CoA (R01177, EC 2.3.1.9). Catalysed by acetyl-CoA C-acetyltransferase: A7L45_02400, A7L45_14970.
* Butanoyl-CoA <=> Crotonoyl-CoA. Butanoyl-CoA + FAD <=> FADH2 + Crotonoyl-CoA (R01175, EC 1.3.8.1). Catalysed by butyryl-CoA dehydrogenase: A7L45_01605, A7L45_02330, A7L45_09165.
* Acetoacetyl-CoA <=> Acetyl-CoA. 2 Acetyl-CoA <=> CoA + Acetoacetyl-CoA (R00238, EC 2.3.1.9). Catalysed by acetyl-CoA C-acetyltransferase: A7L45_02400, A7L45_14970.
* Hexadecanoyl-[acp] => 3-Oxostearoyl-[acp]. Hexadecanoyl-[acp] + Malonyl-[acyl-carrier protein] <=> 3-Oxostearoyl-[acp] + Acyl-carrier protein + CO2 (R07762, EC 2.3.1.179). Catalysed by 3-oxoacyl-[acyl-carrier-protein] synthase II: A7L45_21640.
* 3-Oxostearoyl-[acp] => (3R)-3-Hydroxyoctadecanoyl-[acyl-carrier protein]. 3-Oxostearoyl-[acp] + NADPH + H+ <=> (3R)-3-Hydroxyoctadecanoyl-[acyl-carrier protein] + NADP+ (R07763, EC 1.1.1.100). Catalysed by 3-oxoacyl-[acyl-carrier protein] reductase: A7L45_05375, A7L45_21645.
* (3R)-3-Hydroxyoctadecanoyl-[acyl-carrier protein] => (2E)-Octadecenoyl-[acp]. (3R)-3-Hydroxyoctadecanoyl-[acyl-carrier protein] <=> (2E)-Octadecenoyl-[acp] + H2O (R07764, EC 2.3.1.-, 4.2.1.-). Catalysed by 3-hydroxyacyl-[acyl-carrier-protein] dehydratase: A7L45_21630.
* (2E)-Octadecenoyl-[acp] => Octadecanoyl-[acyl-carrier protein]. (2E)-Octadecenoyl-[acp] + NADH + H+ <=> Octadecanoyl-[acyl-carrier protein] + NAD+ (R07765, EC 1.3.1.9). Catalysed by enoyl-[acyl-carrier protein] reductase II: A7L45_10995, A7L45_21655.

Modules complete in this genome:
* Fatty acid biosynthesis, initiation (M00082)
* Fatty acid biosynthesis, elongation (M00083)

Related pathways:
* Citrate cycle (TCA cycle)
